Path2Models BMID000000142396: Isoquinoline alkaloid biosynthesis
Organism: Mycobacterium tuberculosis UT205
3 reactions and 4 genes.
The model assigns no subsystems; reactions are grouped by the KEGG pathway of their KEGG reaction, so a group may be only a fragment of its pathway. Arrows are two-way because the pipeline did not curate directions.

- H2O + dopamine + dioxygen ⇌ 3,4-dihydroxyphenylacetaldehyde + NH4(+) + hydrogen peroxide in the intracellular. 4-(2-Aminoethyl)-1,2-benzenediol:oxygen oxidoreductase(deaminating)(flavin-containing) (EC 1.4.3.21, 1.4.3.4, 1.4.3.6, 1.4.9.2), encoded by UDA_3170.
- H(+) + H2O + dioxygen + L-tyrosine zwitterion ⇌ H(+) + NH4(+) + 3-(4-hydroxyphenyl)pyruvate + hydrogen peroxide in the intracellular. L-Tyrosine:oxygen oxidoreductase (deaminating) (EC 1.4.3.2), encoded by UDA_1600 or UDA_2231c or UDA_3772.
- 2-oxoglutarate + L-tyrosine zwitterion ⇌ 3-(4-hydroxyphenyl)pyruvate + L-glutamate in the intracellular. L-tyrosine:2-oxoglutarate aminotransferase (EC 2.6.1.1, 2.6.1.5, 2.6.1.57, 2.6.1.9), encoded by UDA_1600 or UDA_2231c or UDA_3772.

Genes: UDA_3170, UDA_1600, UDA_2231c, UDA_3772